Cardiolipin Biosynthesis CL(a-15:0/17:0/18:2(9Z,11Z)/19:0) (SMP0664961)

Organism: Rattus norvegicus
Category: Metabolite Pathway / Metabolic
Propagated by homology from SMP0224449

Summary:
Cardiolipin (CL) is an important component of the inner mitochondrial membrane where it constitutes about 20% of the total lipid composition. It is essential for the optimal function of numerous enzymes that are involved in mitochondrial energy metabolism (Wikipedia). Cardiolipin biosynthesis occurs mainly in the mitochondria, but there also exists an alternative synthesis route for CDP-diacylglycerol that takes place in the endoplasmic reticulum. This second route may supplement this pathway. All membrane-localized enzymes are coloured dark green in the image. First, dihydroxyacetone phosphate (or glycerone phosphate) from glycolysis is used by the cytosolic enzyme glycerol-3-phosphate dehydrogenase [NAD(+)] to synthesize sn-glycerol 3-phosphate. Second, the mitochondrial outer membrane enzyme glycerol-3-phosphate acyltransferase esterifies an acyl-group to the sn-1 position of sn-glycerol 3-phosphate to form 1-acyl-sn-glycerol 3-phosphate (lysophosphatidic acid or LPA). Third, the enzyme 1-acyl-sn-glycerol-3-phosphate acyltransferase converts LPA into phosphatidic acid (PA or 1,2-diacyl-sn-glycerol 3-phosphate) by esterifying an acyl-group to the sn-2 position of the glycerol backbone. PA is then transferred to the inner mitochondrial membrane to continue cardiolipin synthesis. Fourth, magnesium-dependent phosphatidate cytidylyltransferase catalyzes the conversion of PA into CDP-diacylglycerol. Fifth, CDP-diacylglycerol--glycerol-3-phosphate 3-phosphatidyltransferase synthesizes phosphatidylglycerophosphate (PGP). Sixth, phosphatidylglycerophosphatase and protein-tyrosine phosphatase dephosphorylates PGP to form phosphatidylglycerol (PG). Last, cardiolipin synthase catalyzes the synthesis of cardiolipin by transferring a phosphatidyl group from a second CDP-diacylglycerol to PG. It requires a divalent metal cation cofactor.

References:
PMID 15057822, PMID 22673903, PMID 15489334, PMID 15632090